AGORA2 Bacteroides fragilis HMW 616: NAD metabolism
Organism: Bacteroides fragilis HMW 616
18 reactions and 27 genes.

1. L-aspartate oxidase (ASPO1), EC 1.4.3.16
   L-aspartate + H2O + O2 → Hydrogen peroxide + Ammonium + Oxaloacetate  (cytosol)
   Genes: WP_005822516.1 or HMPREF1205_RS03510

2. L-aspartate oxidase (ASPO5), EC 1.4.3.16
   L-aspartate + Fumarate → H+ + Iminoaspartate + Succinate  (cytosol)

3. quinolinate synthase (QULNS), EC 4.1.99.-
   Dihydroxyacetone phosphate + Iminoaspartate → 2 H2O + phosphate + quinolinate(2-)  (cytosol)
   Genes: 1073388.3.4057.peg

4. Nicotinate-Nucleotide Diphosphorylase (Carboxylating) (NNDPR), EC 2.4.2.19
   2 H+ + 5-Phospho-alpha-D-ribose 1-diphosphate + quinolinate(2-) → CO2 + Nicotinate D-ribonucleotide + Diphosphate  (cytosol)
   Genes: 1073388.3.714.peg

5. Nicotinate-Nucleotide Adenylyltransferase (NNATr), EC 2.7.7.1, 2.7.7.18
   ATP + H+ + Nicotinate D-ribonucleotide → Deamino-NAD+ + Diphosphate  (cytosol)
   Genes: 1073388.3.3081_4.peg

6. NAD synthase (nh3) (NADS1), EC 6.3.1.5, 6.3.5.1
   ATP + Deamino-NAD+ + Ammonium → AMP + H+ + NAD+ + Diphosphate  (cytosol)
   Genes: 1073388.3.2437.peg

7. NAD Synthase (Glutamine-Hydrolysing) (NADS2), EC 6.3.5.1
   ATP + Deamino-NAD+ + L-glutamine + H2O → AMP + L-glutamate + H+ + NAD+ + Diphosphate  (cytosol)
   Genes: HMPREF1205_RS10750 or WP_005807706.1

8. Nicotinate-nucleotide dimethylbenzimidazole phosphoribosyltransferase (NNDMBRT), EC 2.4.2.21
   5,6-Dimethylbenzimidazole + Nicotinate D-ribonucleotide → N1-(5-Phospho-alpha-D-ribosyl)-5,6-dimethylbenzimidazole + H+ + Nicotinate  (cytosol)
   Genes: WP_005820362.1 or HMPREF1205_RS13120

9. NAPRTase (NAPRT), EC 2.4.2.11
   H+ + Nicotinate + 5-Phospho-alpha-D-ribose 1-diphosphate → Nicotinate D-ribonucleotide + Diphosphate  (cytosol)
   Genes: WP_005821475.1 or HMPREF1205_RS08860

10. Nicotinate D-Ribonucleotide Phosphohydrolase (NT5C), EC 3.1.3.-, 3.1.3.5
   H2O + Nicotinate D-ribonucleotide → Nicotinate D-ribonucleoside + phosphate  (cytosol)
   Genes: HMPREF1205_RS11525 or HMPREF1205_RS01420 or WP_005778826.1 or HMPREF1205_RS01425 or HMPREF1205_RS16305

11. Nicotinate D-Ribonucleoside Kinase (NICRNS), EC 2.7.1.173
   ATP + Nicotinate D-ribonucleoside → ADP + H+ + Nicotinate D-ribonucleotide  (cytosol)

12. nucleotide phosphatase (NP1_r), EC 2.4.2.1
   H+ + Nicotinate + alpha-D-Ribose 1-phosphate ⇌ Nicotinate D-ribonucleoside + phosphate  (cytosol)
   Genes: (HMPREF1205_RS08990 or HMPREF1205_RS09260) or WP_005821382.1

13. L-aspartate oxidase (ASPO6), EC 1.4.3.16
   L-aspartate + O2 → Hydrogen peroxide + H+ + Iminoaspartate  (cytosol)
   Genes: 1073388.3.4070.peg

14. NAD Kinase (NADK), EC 2.7.1.23
   ATP + NAD+ → ADP + H+ + NADP+  (cytosol)
   Genes: WP_005781629.1 or HMPREF1205_RS06470

15. NAD kinase (dTTP) (NADK2), EC 2.7.1.23
   dTTP + NAD+ → dTDP + H+ + NADP+  (cytosol)
   Genes: WP_005781629.1 or HMPREF1205_RS06470

16. nicotinamide-nucleotide adenylyltransferase (NMNAT), EC 2.7.7.1, 2.7.7.18
   ATP + H+ + NMN → NAD+ + Diphosphate  (cytosol)
   Genes: (WP_005820750.1 or WP_005782042.1) or HMPREF1205_RS07925

17. NMN phosphatase (NMNPH), EC 3.1.3.2
   ADP + H+ + NMN → ATP + N-Ribosylnicotinamide  (cytosol)
   Genes: HMPREF1205_RS04600

18. Purine-Nucleoside Phosphorylase (PNP), EC 2.4.2.-, 2.4.2.1
   phosphate + N-Ribosylnicotinamide ⇌ H+ + Nicotinamide + alpha-D-Ribose 1-phosphate  (cytosol)
   Genes: (HMPREF1205_RS09260 or HMPREF1205_RS08990) or WP_005821382.1

Genes: WP_005822516.1, HMPREF1205_RS03510, 1073388.3.4070.peg, WP_005781629.1, HMPREF1205_RS06470, 1073388.3.2437.peg, HMPREF1205_RS10750, WP_005807706.1, WP_005821475.1, HMPREF1205_RS08860, WP_005820750.1, WP_005782042.1, HMPREF1205_RS07925, HMPREF1205_RS04600, 1073388.3.3081_4.peg, WP_005820362.1, HMPREF1205_RS13120, 1073388.3.714.peg, HMPREF1205_RS08990, HMPREF1205_RS09260, WP_005821382.1, HMPREF1205_RS11525, HMPREF1205_RS01420, WP_005778826.1, HMPREF1205_RS01425, HMPREF1205_RS16305, 1073388.3.4057.peg